BiGGr 562_19211: Transport, Outer Membrane Porin (part 1 of 2)
Organism: Escherichia coli (genome 562.19211)
268 reactions and 9 genes.
The model file names no subsystems; reactions are grouped by the subsystem or pathway that their identifiers have in BiGG, VMH, KEGG or MetaCyc, so a group may be only a fragment of its pathway.

1. meso-2,6-Diaminoheptanedioate transport via diffusion (extracellular to periplasm)
   meso-2,6-diaminopimelic acid dizwitterion [extracellular space] ⇌ meso-2,6-diaminopimelic acid dizwitterion [periplasm]
   Genes: DFKJHPJM_03492 or DFKJHPJM_02742 or DFKJHPJM_02339 or DFKJHPJM_01504

2. 3-hydroxycinnamic acid transport via diffusion (extracellular to periplasm)
   trans-3-coumarate [extracellular space] ⇌ trans-3-coumarate [periplasm]
   Genes: DFKJHPJM_03492 or DFKJHPJM_02742 or DFKJHPJM_02339 or DFKJHPJM_01504

3. 3-(3-hydroxyphenyl)propionate transport via diffusion (extracellular to periplasm)
   3-(3-hydroxyphenyl)propanoate [extracellular space] ⇌ 3-(3-hydroxyphenyl)propanoate [periplasm]
   Genes: DFKJHPJM_02742 or DFKJHPJM_02339 or DFKJHPJM_01504 or DFKJHPJM_03492

4. Acetate transport via diffusion (extracellular to periplasm)
   acetate [extracellular space] ⇌ acetate [periplasm]
   Genes: DFKJHPJM_03492 or DFKJHPJM_02742 or DFKJHPJM_02339 or DFKJHPJM_01504

5. acetaldehyde transport via diffusion (extracellular to periplasm)
   acetaldehyde [extracellular space] ⇌ acetaldehyde [periplasm]
   Genes: DFKJHPJM_03492 or DFKJHPJM_02742 or DFKJHPJM_02339 or DFKJHPJM_01504

6. N-acetyl-D-mannosamine transport via diffusion (extracellular to periplasm)
   N-acetyl-D-mannosamine [extracellular space] ⇌ N-acetyl-D-mannosamine [periplasm]
   Genes: DFKJHPJM_01504 or DFKJHPJM_03492 or DFKJHPJM_02742 or DFKJHPJM_02339

7. L-glutamate transport via diffusion (extracellular to periplasm)
   L-glutamate(1-) [extracellular space] ⇌ L-glutamate(1-) [periplasm]
   Genes: DFKJHPJM_03492 or DFKJHPJM_02742 or DFKJHPJM_02339 or DFKJHPJM_01504

8. Glycine transport via diffusion (extracellular to periplasm)
   glycine [extracellular space] ⇌ glycine [periplasm]
   Genes: DFKJHPJM_03492 or DFKJHPJM_02742 or DFKJHPJM_02339 or DFKJHPJM_01504

9. Glyceraldehyde transport via diffusion (extracellular to periplasm)
   D-glyceraldehyde [extracellular space] ⇌ D-glyceraldehyde [periplasm]
   Genes: DFKJHPJM_03492 or DFKJHPJM_02742 or DFKJHPJM_02339 or DFKJHPJM_01504

10. Glycine betaine transport via diffusion (extracellular to periplasm)
   glycine betaine [extracellular space] ⇌ glycine betaine [periplasm]
   Genes: DFKJHPJM_03492 or DFKJHPJM_02742 or DFKJHPJM_02339 or DFKJHPJM_01504

11. glycerol transport via diffusion (extracellular to periplasm)
   glycerol [extracellular space] ⇌ glycerol [periplasm]
   Genes: DFKJHPJM_03492 or DFKJHPJM_02742 or DFKJHPJM_02339 or DFKJHPJM_01504

12. Glycerol-3-phosphate transport via diffusion (extracellular to periplasm)
   sn-glycerol 3-phosphate(2-) [extracellular space] ⇌ sn-glycerol 3-phosphate(2-) [periplasm]
   Genes: DFKJHPJM_03492 or DFKJHPJM_02742 or DFKJHPJM_02339 or DFKJHPJM_01504

13. glycolate transport via diffusion (extracellular to periplasm)
   glycolate [extracellular space] ⇌ glycolate [periplasm]
   Genes: DFKJHPJM_03492 or DFKJHPJM_02742 or DFKJHPJM_02339 or DFKJHPJM_01504

14. GTP transport via diffusion (extracellular to periplasm)
   GTP(4-) [extracellular space] ⇌ GTP(4-) [periplasm]
   Genes: DFKJHPJM_02339 or DFKJHPJM_01504 or DFKJHPJM_03492 or DFKJHPJM_02742

15. proton transport via diffusion (extracellular to periplasm)
   hydron [extracellular space] ⇌ hydron [periplasm]
   Genes: DFKJHPJM_03492 or DFKJHPJM_02742 or DFKJHPJM_02339 or DFKJHPJM_01504

16. hydrogen transport via diffusion (extracellular to periplasm)
   dihydrogen [extracellular space] ⇌ dihydrogen [periplasm]
   Genes: DFKJHPJM_03492 or DFKJHPJM_02742 or DFKJHPJM_02339 or DFKJHPJM_01504

17. H2O transport via diffusion (extracellular to periplasm)
   water [extracellular space] ⇌ water [periplasm]
   Genes: DFKJHPJM_04333 or DFKJHPJM_02368 or DFKJHPJM_02714 or DFKJHPJM_01504 or DFKJHPJM_03492 or DFKJHPJM_02339 or DFKJHPJM_02742

18. 1,5-Diaminopentane transport via diffusion (extracellular to periplasm)
   cadaverine(2+) [extracellular space] ⇌ cadaverine(2+) [periplasm]
   Genes: DFKJHPJM_03492 or DFKJHPJM_02742 or DFKJHPJM_02339 or DFKJHPJM_01504

19. (S)-Propane-1,2-diol transport via diffusion (extracellular to periplasm)
   (S)-propane-1,2-diol [extracellular space] ⇌ (S)-propane-1,2-diol [periplasm]
   Genes: DFKJHPJM_03492 or DFKJHPJM_02742 or DFKJHPJM_02339 or DFKJHPJM_01504

20. 2-dehydro-3-deoxy-D-gluconate transport via diffusion (extracellular to periplasm)
   2-dehydro-3-deoxy-D-gluconate [extracellular space] ⇌ 2-dehydro-3-deoxy-D-gluconate [periplasm]
   Genes: DFKJHPJM_03492 or DFKJHPJM_02742 or DFKJHPJM_02339 or DFKJHPJM_01504

21. D-galacturonate transport via diffusion (extracellular to periplasm)
   aldehydo-D-galacturonate [extracellular space] ⇌ aldehydo-D-galacturonate [periplasm]
   Genes: DFKJHPJM_03492 or DFKJHPJM_02742 or DFKJHPJM_02339 or DFKJHPJM_01504

22. D-galactose transport via diffusion (extracellular to periplasm)
   alpha-D-galactose [extracellular space] ⇌ alpha-D-galactose [periplasm]
   Genes: DFKJHPJM_03492 or DFKJHPJM_02742 or DFKJHPJM_02339 or DFKJHPJM_01504

23. D-galactarte transport via diffusion (extracellular to periplasm)
   galactarate(2-) [extracellular space] ⇌ galactarate(2-) [periplasm]
   Genes: DFKJHPJM_03492 or DFKJHPJM_02742 or DFKJHPJM_02339 or DFKJHPJM_01504

24. D-galactonate transport via diffusion (extracellular to periplasm)
   D-galactonate [extracellular space] ⇌ D-galactonate [periplasm]
   Genes: DFKJHPJM_03492 or DFKJHPJM_02742 or DFKJHPJM_02339 or DFKJHPJM_01504

25. Galactitol transport via diffusion (extracellular to periplasm)
   galactitol [extracellular space] ⇌ galactitol [periplasm]
   Genes: DFKJHPJM_03492 or DFKJHPJM_02742 or DFKJHPJM_02339 or DFKJHPJM_01504

26. D-glucosamine transport via diffusion (extracellular to periplasm)
   2-ammonio-2-deoxy-D-glucopyranose [extracellular space] ⇌ 2-ammonio-2-deoxy-D-glucopyranose [periplasm]
   Genes: DFKJHPJM_03492 or DFKJHPJM_02742 or DFKJHPJM_02339 or DFKJHPJM_01504

27. gamma-butyrobetaine transport via diffusion (extracellular to periplasm)
   4-(trimethylammonio)butanoate [extracellular space] ⇌ 4-(trimethylammonio)butanoate [periplasm]
   Genes: DFKJHPJM_03492 or DFKJHPJM_02742 or DFKJHPJM_02339 or DFKJHPJM_01504

28. Indole transport via diffusion (extracellular to periplasm)
   3H-indole [extracellular space] ⇌ 3H-indole [periplasm]
   Genes: DFKJHPJM_03492 or DFKJHPJM_02742 or DFKJHPJM_02339 or DFKJHPJM_01504

29. L-lactate transport via diffusion (extracellular to periplasm)
   (S)-lactate [extracellular space] ⇌ (S)-lactate [periplasm]
   Genes: DFKJHPJM_02742 or DFKJHPJM_02339 or DFKJHPJM_01504 or DFKJHPJM_03492

30. L-histidine transport via diffusion (extracellular to periplasm)
   L-histidine zwitterion [extracellular space] ⇌ L-histidine zwitterion [periplasm]
   Genes: DFKJHPJM_03492 or DFKJHPJM_02742 or DFKJHPJM_02339 or DFKJHPJM_01504

31. Hexanoate transport via diffusion (extracellular to periplasm)
   hexanoate [extracellular space] ⇌ hexanoate [periplasm]
   Genes: DFKJHPJM_03492 or DFKJHPJM_02742 or DFKJHPJM_02339 or DFKJHPJM_01504

32. Hypoxanthine transport via diffusion (extracellular to periplasm)
   hypoxanthine [extracellular space] ⇌ hypoxanthine [periplasm]
   Genes: DFKJHPJM_01504 or DFKJHPJM_03492 or DFKJHPJM_02742 or DFKJHPJM_02339

33. L-idonate transport via diffusion (extracellular to periplasm)
   L-idonate [extracellular space] ⇌ L-idonate [periplasm]
   Genes: DFKJHPJM_03492 or DFKJHPJM_02742 or DFKJHPJM_02339 or DFKJHPJM_01504

34. L-isoleucine transport via diffusion (extracellular to periplasm)
   L-isoleucine zwitterion [extracellular space] ⇌ L-isoleucine zwitterion [periplasm]
   Genes: DFKJHPJM_03492 or DFKJHPJM_02742 or DFKJHPJM_02339 or DFKJHPJM_01504

35. inositol transport via diffusion (extracellular to periplasm)
   myo-inositol [extracellular space] ⇌ myo-inositol [periplasm]
   Genes: DFKJHPJM_03492 or DFKJHPJM_02742 or DFKJHPJM_02339 or DFKJHPJM_01504

36. potassium transport via diffusion (extracellular to periplasm)
   potassium(1+) [extracellular space] ⇌ potassium(1+) [periplasm]
   Genes: DFKJHPJM_03492 or DFKJHPJM_02742 or DFKJHPJM_02339 or DFKJHPJM_01504

37. D-glucarate transport via diffusion (extracellular to periplasm)
   D-glucarate(2-) [extracellular space] ⇌ D-glucarate(2-) [periplasm]
   Genes: DFKJHPJM_03492 or DFKJHPJM_02742 or DFKJHPJM_02339 or DFKJHPJM_01504

38. D-gluconate transport via diffusion (extracellular to periplasm)
   D-gluconate [extracellular space] ⇌ D-gluconate [periplasm]
   Genes: DFKJHPJM_03492 or DFKJHPJM_02742 or DFKJHPJM_02339 or DFKJHPJM_01504

39. D-glucuronat transport via diffusion (extracellular to periplasm)
   D-glucopyranuronate [extracellular space] ⇌ D-glucopyranuronate [periplasm]
   Genes: DFKJHPJM_03492 or DFKJHPJM_02742 or DFKJHPJM_02339 or DFKJHPJM_01504

40. L-glutamine transport via diffusion (extracellular to periplasm)
   L-glutamine [extracellular space] ⇌ L-glutamine [periplasm]
   Genes: DFKJHPJM_02742 or DFKJHPJM_02339 or DFKJHPJM_01504 or DFKJHPJM_03492

41. oxygen transport via diffusion (extracellular to periplasm)
   dioxygen [extracellular space] ⇌ dioxygen [periplasm]
   Genes: DFKJHPJM_03492 or DFKJHPJM_02742 or DFKJHPJM_02339 or DFKJHPJM_01504

42. Octanoate transport via diffusion (extracellular to periplasm)
   octanoate [extracellular space] ⇌ octanoate [periplasm]
   Genes: DFKJHPJM_03492 or DFKJHPJM_02742 or DFKJHPJM_02339 or DFKJHPJM_01504

43. D-lactate transport via diffusion (extracellular to periplasm)
   (R)-lactate [extracellular space] ⇌ (R)-lactate [periplasm]
   Genes: DFKJHPJM_03492 or DFKJHPJM_02742 or DFKJHPJM_02339 or DFKJHPJM_01504

44. ornithine transport via diffusion (extracellular to periplasm)
   L-ornithinium(1+) [extracellular space] ⇌ L-ornithinium(1+) [periplasm]
   Genes: DFKJHPJM_03492 or DFKJHPJM_02742 or DFKJHPJM_02339 or DFKJHPJM_01504

45. fructoselysine transporter via diffusion (extracellular)
   fructosyllysine(1+) [extracellular space] ⇌ fructosyllysine(1+) [periplasm]
   Genes: DFKJHPJM_03492 or DFKJHPJM_02742 or DFKJHPJM_02339 or DFKJHPJM_01504

46. glucose transport via diffusion (extracellular to periplasm)
   D-glucopyranose [extracellular space] → D-glucopyranose [periplasm]
   Genes: DFKJHPJM_04169

47. L-aspartate transport via diffusion (extracellular to periplasm)
   L-aspartate(1-) [extracellular space] ⇌ L-aspartate(1-) [periplasm]
   Genes: DFKJHPJM_03492 or DFKJHPJM_02742 or DFKJHPJM_02339 or DFKJHPJM_01504

48. L-phenylalanine transport via diffusion (extracellular to periplasm)
   L-phenylalanine zwitterion [extracellular space] ⇌ L-phenylalanine zwitterion [periplasm]
   Genes: DFKJHPJM_03492 or DFKJHPJM_02742 or DFKJHPJM_02339 or DFKJHPJM_01504

49. phosphate transport via diffusion (extracellular to periplasm)
   hydrogenphosphate [extracellular space] ⇌ hydrogenphosphate [periplasm]
   Genes: DFKJHPJM_03492 or DFKJHPJM_02742 or DFKJHPJM_02339 or DFKJHPJM_01504

50. L-rhamnose transport via diffusion (extracellular to periplasm)
   L-rhamnopyranose [extracellular space] ⇌ L-rhamnopyranose [periplasm]
   Genes: DFKJHPJM_03492 or DFKJHPJM_01504 or DFKJHPJM_02742 or DFKJHPJM_02339

51. Lactose transport via diffusion (extracellular to periplasm)
   lactose [extracellular space] ⇌ lactose [periplasm]
   Genes: DFKJHPJM_03492 or DFKJHPJM_02742 or DFKJHPJM_02339 or DFKJHPJM_01504

52. L-leucine transport via diffusion (extracellular to periplasm)
   L-leucine zwitterion [extracellular space] ⇌ L-leucine zwitterion [periplasm]
   Genes: DFKJHPJM_03492 or DFKJHPJM_02742 or DFKJHPJM_02339 or DFKJHPJM_01504

53. L-lysine transport via diffusion (extracellular to periplasm)
   L-lysinium(1+) [extracellular space] ⇌ L-lysinium(1+) [periplasm]
   Genes: DFKJHPJM_03492 or DFKJHPJM_02742 or DFKJHPJM_02339 or DFKJHPJM_01504

54. L-Lyxose transport via diffusion (extracellular to periplasm)
   L-lyxopyranose [extracellular space] ⇌ L-lyxopyranose [periplasm]
   Genes: DFKJHPJM_03492 or DFKJHPJM_02742 or DFKJHPJM_02339 or DFKJHPJM_01504

55. D-mannose transport via diffusion (extracellular to periplasm)
   D-mannopyranose [extracellular space] ⇌ D-mannopyranose [periplasm]
   Genes: DFKJHPJM_03492 or DFKJHPJM_02742 or DFKJHPJM_02339 or DFKJHPJM_01504

56. Mannose 6-phosphate transport via diffusion (extracellular to periplasm)
   alpha-D-mannose 6-phosphate(2-) [extracellular space] ⇌ alpha-D-mannose 6-phosphate(2-) [periplasm]
   Genes: DFKJHPJM_01504 or DFKJHPJM_03492 or DFKJHPJM_02742 or DFKJHPJM_02339

57. melibiose transport via diffusion (extracellular to periplasm)
   melibiose [extracellular space] ⇌ melibiose [periplasm]
   Genes: DFKJHPJM_03492 or DFKJHPJM_02742 or DFKJHPJM_02339 or DFKJHPJM_01504

58. Dimethyl sulfoxide transport via diffusion (extracellular to periplasm)
   dimethyl sulfoxide [extracellular space] ⇌ dimethyl sulfoxide [periplasm]
   Genes: DFKJHPJM_03492 or DFKJHPJM_02742 or DFKJHPJM_02339 or DFKJHPJM_01504

59. D-fructose transport via diffusion (extracellular to periplasm)
   beta-D-fructofuranose [extracellular space] ⇌ beta-D-fructofuranose [periplasm]
   Genes: DFKJHPJM_03492 or DFKJHPJM_02742 or DFKJHPJM_02339 or DFKJHPJM_01504

60. L-fucose transport via diffusion (extracellular to periplasm)
   alpha-L-fucose [extracellular space] ⇌ alpha-L-fucose [periplasm]
   Genes: DFKJHPJM_03492 or DFKJHPJM_02742 or DFKJHPJM_02339 or DFKJHPJM_01504

61. Fumarate transport via diffusion (extracellular to periplasm)
   fumarate(2-) [extracellular space] ⇌ fumarate(2-) [periplasm]
   Genes: DFKJHPJM_03492 or DFKJHPJM_02742 or DFKJHPJM_02339 or DFKJHPJM_01504

62. iron (II) transport via diffusion (extracellular to periplasm)
   iron(2+) [extracellular space] ⇌ iron(2+) [periplasm]
   Genes: DFKJHPJM_02339 or DFKJHPJM_01504 or DFKJHPJM_03492 or DFKJHPJM_02742

63. NMN transport via diffusion (extracellular to periplasm)
   NMN(-) [extracellular space] ⇌ NMN(-) [periplasm]
   Genes: DFKJHPJM_03492 or DFKJHPJM_02742 or DFKJHPJM_02339 or DFKJHPJM_01504

64. nitrite transport via diffusion (extracellular to periplasm)
   nitrite [extracellular space] ⇌ nitrite [periplasm]
   Genes: DFKJHPJM_03492 or DFKJHPJM_02742 or DFKJHPJM_02339 or DFKJHPJM_01504

65. 23cAMP transport via diffusion (extracellular to periplasm)
   2',3'-cyclic AMP(1-) [extracellular space] ⇌ 2',3'-cyclic AMP(1-) [periplasm]
   Genes: DFKJHPJM_03492 or DFKJHPJM_02742 or DFKJHPJM_02339 or DFKJHPJM_01504

66. 23cCMP transport via diffusion (extracellular to periplasm)
   2',3'-cyclic CMP(1-) [extracellular space] ⇌ 2',3'-cyclic CMP(1-) [periplasm]
   Genes: DFKJHPJM_03492 or DFKJHPJM_02742 or DFKJHPJM_02339 or DFKJHPJM_01504

67. 23cUMP transport via diffusion (extracellular to periplasm)
   2',3'-cyclic UMP(1-) [extracellular space] ⇌ 2',3'-cyclic UMP(1-) [periplasm]
   Genes: DFKJHPJM_03492 or DFKJHPJM_02742 or DFKJHPJM_02339 or DFKJHPJM_01504

68. 23cGMP transport via diffusion (extracellular to periplasm)
   2',3'-cyclic GMP(1-) [extracellular space] ⇌ 2',3'-cyclic GMP(1-) [periplasm]
   Genes: DFKJHPJM_03492 or DFKJHPJM_02742 or DFKJHPJM_02339 or DFKJHPJM_01504

69. 3AMP transport via diffusion (extracellular to periplasm)
   3'-AMP(2-) [extracellular space] ⇌ 3'-AMP(2-) [periplasm]
   Genes: DFKJHPJM_03492 or DFKJHPJM_02742 or DFKJHPJM_02339 or DFKJHPJM_01504

70. 3CMP transport via diffusion (extracellular to periplasm)
   3'-CMP(2-) [extracellular space] ⇌ 3'-CMP(2-) [periplasm]
   Genes: DFKJHPJM_03492 or DFKJHPJM_02742 or DFKJHPJM_02339 or DFKJHPJM_01504

71. GDP transport via diffusion (extracellular to periplasm)
   GDP(3-) [extracellular space] ⇌ GDP(3-) [periplasm]
   Genes: DFKJHPJM_02742 or DFKJHPJM_02339 or DFKJHPJM_01504 or DFKJHPJM_03492

72. Trimethylamine transport via diffusion (extracellular to periplasm)
   trimethylammonium [extracellular space] ⇌ trimethylammonium [periplasm]
   Genes: DFKJHPJM_03492 or DFKJHPJM_02742 or DFKJHPJM_02339 or DFKJHPJM_01504

73. Trimethylamine N-oxide transport via diffusion (extracellular to periplasm)
   trimethylamine N-oxide [extracellular space] ⇌ trimethylamine N-oxide [periplasm]
   Genes: DFKJHPJM_03492 or DFKJHPJM_02742 or DFKJHPJM_02339 or DFKJHPJM_01504

74. trehalose transport via diffusion (extracellular to periplasm)
   alpha,alpha-trehalose [extracellular space] ⇌ alpha,alpha-trehalose [periplasm]
   Genes: DFKJHPJM_03492 or DFKJHPJM_02742 or DFKJHPJM_02339 or DFKJHPJM_01504

75. L-tryptophan transport via diffusion (extracellular to periplasm)
   L-tryptophan zwitterion [extracellular space] ⇌ L-tryptophan zwitterion [periplasm]
   Genes: DFKJHPJM_03492 or DFKJHPJM_02742 or DFKJHPJM_02339 or DFKJHPJM_01504

76. Pantothenate transport via diffusion (extracellular to periplasm)
   (R)-pantothenate [extracellular space] ⇌ (R)-pantothenate [periplasm]
   Genes: DFKJHPJM_03492 or DFKJHPJM_02742 or DFKJHPJM_02339 or DFKJHPJM_01504

77. L-tyrosine transport via diffusion (extracellular to periplasm)
   L-tyrosine [extracellular space] ⇌ L-tyrosine [periplasm]
   Genes: DFKJHPJM_03492 or DFKJHPJM_02742 or DFKJHPJM_02339 or DFKJHPJM_01504

78. uracil transport via diffusion (extracellular to periplasm)
   uracil [extracellular space] ⇌ uracil [periplasm]
   Genes: DFKJHPJM_03492 or DFKJHPJM_02742 or DFKJHPJM_02339 or DFKJHPJM_01504

79. Urea transport via diffusion (extracellular to periplasm)
   carbamimidic acid [extracellular space] ⇌ carbamimidic acid [periplasm]
   Genes: DFKJHPJM_03492 or DFKJHPJM_02742 or DFKJHPJM_02339 or DFKJHPJM_01504

80. ethanesulfonate transport via diffusion (extracellular to periplasm)
   ethanesulfonate [extracellular space] ⇌ ethanesulfonate [periplasm]
   Genes: DFKJHPJM_03492 or DFKJHPJM_02742 or DFKJHPJM_02339 or DFKJHPJM_01504

81. butanesulfonate transport via diffusion (extracellular to periplasm)
   butane-1-sulfonate [extracellular space] ⇌ butane-1-sulfonate [periplasm]
   Genes: DFKJHPJM_03492 or DFKJHPJM_02742 or DFKJHPJM_02339 or DFKJHPJM_01504

82. lipoate transport via diffusion (extracellular to periplasm)
   (R)-lipoic acid [extracellular space] ⇌ (R)-lipoic acid [periplasm]
   Genes: DFKJHPJM_02339 or DFKJHPJM_01504 or DFKJHPJM_02742 or DFKJHPJM_03492

83. L-valine transport via diffusion (extracellular to periplasm)
   L-valine zwitterion [extracellular space] ⇌ L-valine zwitterion [periplasm]
   Genes: DFKJHPJM_03492 or DFKJHPJM_02742 or DFKJHPJM_02339 or DFKJHPJM_01504

84. xanthine transport via diffusion (extracellular to periplasm)
   7H-xanthine [extracellular space] ⇌ 7H-xanthine [periplasm]
   Genes: DFKJHPJM_03492 or DFKJHPJM_02742 or DFKJHPJM_02339 or DFKJHPJM_01504

85. D-xylose transport via diffusion (extracellular to periplasm)
   D-xylopyranose [extracellular space] ⇌ D-xylopyranose [periplasm]
   Genes: DFKJHPJM_03492 or DFKJHPJM_02742 or DFKJHPJM_02339 or DFKJHPJM_01504

86. 3-phenylpropionate transport via diffusion (extracellular to periplasm)
   3-phenylpropionate [extracellular space] ⇌ 3-phenylpropionate [periplasm]
   Genes: DFKJHPJM_03492 or DFKJHPJM_02742 or DFKJHPJM_02339 or DFKJHPJM_01504

87. 4-aminobutyrate transport via diffusion (extracellular to periplasm)
   gamma-aminobutyric acid [extracellular space] ⇌ gamma-aminobutyric acid [periplasm]
   Genes: DFKJHPJM_03492 or DFKJHPJM_02742 or DFKJHPJM_02339 or DFKJHPJM_01504

88. Phosphonate transport via diffusion (extracellular to periplasm)
   hydrogenphosphite [extracellular space] ⇌ hydrogenphosphite [periplasm]
   Genes: DFKJHPJM_03492 or DFKJHPJM_02742 or DFKJHPJM_02339 or DFKJHPJM_01504

89. beta D-galactose transport via diffusion (extracellular to periplasm)
   beta-D-galactose [extracellular space] ⇌ beta-D-galactose [periplasm]
   Genes: DFKJHPJM_01504 or DFKJHPJM_03492 or DFKJHPJM_02742 or DFKJHPJM_02339

90. putrescine transport via diffusion (extracellular to periplasm)
   1,4-butanediammonium [extracellular space] ⇌ 1,4-butanediammonium [periplasm]
   Genes: DFKJHPJM_03492 or DFKJHPJM_02742 or DFKJHPJM_02339 or DFKJHPJM_01504

91. pyruvate transport via diffusion (extracellular to periplasm)
   pyruvate [extracellular space] ⇌ pyruvate [periplasm]
   Genes: DFKJHPJM_03492 or DFKJHPJM_02742 or DFKJHPJM_02339 or DFKJHPJM_01504

92. sulfoaceate transport via diffusion (extracellular to periplasm)
   sulfonatoacetate [extracellular space] ⇌ sulfonatoacetate [periplasm]
   Genes: DFKJHPJM_02339 or DFKJHPJM_01504 or DFKJHPJM_03492 or DFKJHPJM_02742

93. D-serine transport via diffusion (extracellular to periplasm)
   D-serine [extracellular space] ⇌ D-serine [periplasm]
   Genes: DFKJHPJM_03492 or DFKJHPJM_02742 or DFKJHPJM_02339 or DFKJHPJM_01504

94. L-serine transport via diffusion (extracellular to periplasm)
   L-serine [extracellular space] ⇌ L-serine [periplasm]
   Genes: DFKJHPJM_03492 or DFKJHPJM_02742 or DFKJHPJM_02339 or DFKJHPJM_01504

95. nitric oxide transport via diffusion (extracellular to periplasm)
   nitric oxide [extracellular space] ⇌ nitric oxide [periplasm]
   Genes: DFKJHPJM_03492 or DFKJHPJM_02742 or DFKJHPJM_02339 or DFKJHPJM_01504

96. nitrious oxide transport via diffusion (extracellular to periplasm)
   dinitrogen oxide [extracellular space] ⇌ dinitrogen oxide [periplasm]
   Genes: DFKJHPJM_03492 or DFKJHPJM_02742 or DFKJHPJM_02339 or DFKJHPJM_01504

97. phenethylamine transport via diffusion (extracellular to periplasm)
   2-phenylethanaminium [extracellular space] ⇌ 2-phenylethanaminium [periplasm]
   Genes: DFKJHPJM_03492 or DFKJHPJM_02742 or DFKJHPJM_02339 or DFKJHPJM_01504

98. phenethylacetaldehyde transport via diffusion (extracellular to periplasm)
   phenylacetaldehyde [extracellular space] ⇌ phenylacetaldehyde [periplasm]
   Genes: DFKJHPJM_03492 or DFKJHPJM_02742 or DFKJHPJM_02339 or DFKJHPJM_01504

99. N-acetyl-D-galactosamine 1-phosphate transport via diffusion (extracellular to periplasm)
   N-acetyl-alpha-D-galactosamine 1-phosphate(2-) [extracellular space] ⇌ N-acetyl-alpha-D-galactosamine 1-phosphate(2-) [periplasm]
   Genes: DFKJHPJM_03492 or DFKJHPJM_02742 or DFKJHPJM_02339 or DFKJHPJM_01504

100. N-acetyl-D-galactosamine transport via diffusion (extracellular to periplasm)
   N-acetyl-alpha-D-galactosamine [extracellular space] ⇌ N-acetyl-alpha-D-galactosamine [periplasm]
   Genes: DFKJHPJM_03492 or DFKJHPJM_02742 or DFKJHPJM_02339 or DFKJHPJM_01504

101. D-glucuronate 1-phosphate transport via diffusion (extracellular to periplasm)
   1-phosphonato-alpha-D-glucuronate(3-) [extracellular space] ⇌ 1-phosphonato-alpha-D-glucuronate(3-) [periplasm]
   Genes: DFKJHPJM_03492 or DFKJHPJM_02742 or DFKJHPJM_02339 or DFKJHPJM_01504

102. UDP-D-glucuronate transport via diffusion (extracellular to periplasm)
   UDP-alpha-D-glucuronate(3-) [extracellular space] ⇌ UDP-alpha-D-glucuronate(3-) [periplasm]
   Genes: DFKJHPJM_03492 or DFKJHPJM_02742 or DFKJHPJM_02339 or DFKJHPJM_01504

103. isethionate transport via diffusion (extracellular to periplasm)
   isethionate [extracellular space] ⇌ isethionate [periplasm]
   Genes: DFKJHPJM_03492 or DFKJHPJM_02742 or DFKJHPJM_02339 or DFKJHPJM_01504

104. UDPglucose transport via diffusion (extracellular to periplasm)
   UDP-alpha-D-glucose(2-) [extracellular space] ⇌ UDP-alpha-D-glucose(2-) [periplasm]
   Genes: DFKJHPJM_03492 or DFKJHPJM_02742 or DFKJHPJM_02339 or DFKJHPJM_01504

105. UDPgalactose transport via diffusion (extracellular to periplasm)
   UDP-alpha-D-galactose(2-) [extracellular space] ⇌ UDP-alpha-D-galactose(2-) [periplasm]
   Genes: DFKJHPJM_02742 or DFKJHPJM_02339 or DFKJHPJM_01504 or DFKJHPJM_03492

106. N-acetyl-D-glucosamine 1-phosphate transport via diffusion (extracellular to periplasm)
   N-acetyl-alpha-D-glucosamine 1-phosphate(2-) [extracellular space] ⇌ N-acetyl-alpha-D-glucosamine 1-phosphate(2-) [periplasm]
   Genes: DFKJHPJM_03492 or DFKJHPJM_02742 or DFKJHPJM_02339 or DFKJHPJM_01504

107. UDP-N-acetyl-D-glucosamine transport via diffusion (extracellular to periplasm)
   UDP-N-acetyl-alpha-D-glucosamine(2-) [extracellular space] ⇌ UDP-N-acetyl-alpha-D-glucosamine(2-) [periplasm]
   Genes: DFKJHPJM_03492 or DFKJHPJM_02742 or DFKJHPJM_02339 or DFKJHPJM_01504

108. UDP-N-acetyl-D-galactosamine transport via diffusion (extracellular to periplasm)
   UDP-N-acetyl-alpha-D-galactosamine(2-) [extracellular space] ⇌ UDP-N-acetyl-alpha-D-galactosamine(2-) [periplasm]
   Genes: DFKJHPJM_03492 or DFKJHPJM_02742 or DFKJHPJM_02339 or DFKJHPJM_01504

109. Cyanide transport via diffusion (extracellular to periplasm)
   hydrogen cyanide [extracellular space] ⇌ hydrogen cyanide [periplasm]
   Genes: DFKJHPJM_03492 or DFKJHPJM_02742 or DFKJHPJM_02339 or DFKJHPJM_01504

110. sulfite transport via diffusion (extracellular to periplasm)
   sulfite [extracellular space] ⇌ sulfite [periplasm]
   Genes: DFKJHPJM_03492 or DFKJHPJM_02742 or DFKJHPJM_02339 or DFKJHPJM_01504

111. Thiocyanate transport via diffusion (extracellular to periplasm)
   thiocyanate [extracellular space] ⇌ thiocyanate [periplasm]
   Genes: DFKJHPJM_03492 or DFKJHPJM_02742 or DFKJHPJM_02339 or DFKJHPJM_01504

112. L-methionine S-oxide diffusion (extracellular)
   L-methionine (S)-S-oxide [extracellular space] ⇌ L-methionine (S)-S-oxide [periplasm]
   Genes: DFKJHPJM_03492 or DFKJHPJM_02742 or DFKJHPJM_02339 or DFKJHPJM_01504

113. L-methionine R-oxide diffusion (extracellular)
   L-methionine (R)-S-oxide [extracellular space] ⇌ L-methionine (R)-S-oxide [periplasm]
   Genes: DFKJHPJM_03492 or DFKJHPJM_02742 or DFKJHPJM_02339 or DFKJHPJM_01504

114. 3UMP transport via diffusion (extracellular to periplasm)
   3'-UMP(2-) [extracellular space] ⇌ 3'-UMP(2-) [periplasm]
   Genes: DFKJHPJM_03492 or DFKJHPJM_02742 or DFKJHPJM_02339 or DFKJHPJM_01504

115. methanesulfonate transport via diffusion (extracellular to periplasm)
   methanesulfonate [extracellular space] ⇌ methanesulfonate [periplasm]
   Genes: DFKJHPJM_03492 or DFKJHPJM_02742 or DFKJHPJM_02339 or DFKJHPJM_01504

116. 3GMP transport via diffusion (extracellular to periplasm)
   guanosine 3'-monophosphate(2-) [extracellular space] ⇌ guanosine 3'-monophosphate(2-) [periplasm]
   Genes: DFKJHPJM_03492 or DFKJHPJM_02742 or DFKJHPJM_02339 or DFKJHPJM_01504

117. sulfate transport via diffusion (extracellular to periplasm)
   sulfate [extracellular space] ⇌ sulfate [periplasm]
   Genes: DFKJHPJM_03492 or DFKJHPJM_02742 or DFKJHPJM_02339 or DFKJHPJM_01504

118. dopamine transport via diffusion (extracellular to periplasm)
   dopaminium(1+) [extracellular space] ⇌ dopaminium(1+) [periplasm]
   Genes: DFKJHPJM_03492 or DFKJHPJM_02742 or DFKJHPJM_02339 or DFKJHPJM_01504

119. 4-hydroxyphenylacetaldehyde transport via diffusion (extracellular to periplasm)
   (4-hydroxyphenyl)acetaldehyde [extracellular space] ⇌ (4-hydroxyphenyl)acetaldehyde [periplasm]
   Genes: DFKJHPJM_03492 or DFKJHPJM_02742 or DFKJHPJM_02339 or DFKJHPJM_01504

120. spermidine transport via diffusion (extracellular to periplasm)
   spermidine(3+) [extracellular space] ⇌ spermidine(3+) [periplasm]
   Genes: DFKJHPJM_01504 or DFKJHPJM_03492 or DFKJHPJM_02742 or DFKJHPJM_02339

121. ethanolamine transport via diffusion (extracellular)
   ethanolaminium(1+) [extracellular space] ⇌ ethanolaminium(1+) [periplasm]
   Genes: DFKJHPJM_03492 or DFKJHPJM_02742 or DFKJHPJM_02339 or DFKJHPJM_01504

122. glycerophosphserine transport via diffusion (extracellular to periplasm)
   sn-glycero-3-phosphoserine(1-) [extracellular space] ⇌ sn-glycero-3-phosphoserine(1-) [periplasm]
   Genes: DFKJHPJM_03492 or DFKJHPJM_02742 or DFKJHPJM_02339 or DFKJHPJM_01504

123. succinate transport via diffusion (extracellular to periplasm)
   succinate(2-) [extracellular space] ⇌ succinate(2-) [periplasm]
   Genes: DFKJHPJM_03492 or DFKJHPJM_02742 or DFKJHPJM_02339 or DFKJHPJM_01504

124. sucrose transport transport via diffusion (extracellular to periplasm)
   sucrose [extracellular space] ⇌ sucrose [periplasm]
   Genes: DFKJHPJM_03492 or DFKJHPJM_02742 or DFKJHPJM_02339 or DFKJHPJM_01504

125. Glycerol-2-phosphate transport via diffusion (extracellular to periplasm)
   glycerol 2-phosphate(2-) [extracellular space] ⇌ glycerol 2-phosphate(2-) [periplasm]
   Genes: DFKJHPJM_03492 or DFKJHPJM_02742 or DFKJHPJM_02339 or DFKJHPJM_01504

126. phospho-L-serine transport via diffusion (extracellular to periplasm)
   O-phosphonato-L-serine(2-) [extracellular space] ⇌ O-phosphonato-L-serine(2-) [periplasm]
   Genes: DFKJHPJM_03492 or DFKJHPJM_02742 or DFKJHPJM_02339 or DFKJHPJM_01504

127. Tartrate transport via diffusion (extracellular to periplasm)
   L-tartrate(2-) [extracellular space] ⇌ L-tartrate(2-) [periplasm]
   Genes: DFKJHPJM_03492 or DFKJHPJM_02742 or DFKJHPJM_02339 or DFKJHPJM_01504

128. Ribose 5-phosphate transport via diffusion (extracellular to periplasm)
   D-ribofuranose 5-phosphate(2-) [extracellular space] ⇌ D-ribofuranose 5-phosphate(2-) [periplasm]
   Genes: DFKJHPJM_03492 or DFKJHPJM_02742 or DFKJHPJM_02339 or DFKJHPJM_01504

129. phospho-L-threonine transport via diffusion (extracellular to periplasm)
   O-phosphonato-L-threonine(2-) [extracellular space] ⇌ O-phosphonato-L-threonine(2-) [periplasm]
   Genes: DFKJHPJM_03492 or DFKJHPJM_02742 or DFKJHPJM_02339 or DFKJHPJM_01504

130. phopho-L-tyrosine transport via diffusion (extracellular to periplasm)
   O(4)-phosphonatotyrosine(2-) [extracellular space] ⇌ O(4)-phosphonatotyrosine(2-) [periplasm]
   Genes: DFKJHPJM_03492 or DFKJHPJM_02742 or DFKJHPJM_02339 or DFKJHPJM_01504

131. taurine transport via diffusion (extracellular to periplasm)
   taurine [extracellular space] ⇌ taurine [periplasm]
   Genes: DFKJHPJM_03492 or DFKJHPJM_02742 or DFKJHPJM_02339 or DFKJHPJM_01504

132. L-threonine transport via diffusion (extracellular to periplasm)
   L-threonine zwitterion [extracellular space] ⇌ L-threonine zwitterion [periplasm]
   Genes: DFKJHPJM_03492 or DFKJHPJM_02742 or DFKJHPJM_02339 or DFKJHPJM_01504

133. thymidine transport via diffusion (extracellular to periplasm)
   thymidine [extracellular space] ⇌ thymidine [periplasm]
   Genes: DFKJHPJM_03492 or DFKJHPJM_02742 or DFKJHPJM_02339 or DFKJHPJM_01504

134. citrate transport via diffusion (extracellular to periplasm)
   citrate(3-) [extracellular space] ⇌ citrate(3-) [periplasm]
   Genes: DFKJHPJM_03492 or DFKJHPJM_02742 or DFKJHPJM_02339 or DFKJHPJM_01504